Pathway: Flagellar assembly - Clostridium botulinum BKT015925
KEGG pathway cbn02040
Organism: Clostridium botulinum BKT015925 (Prokaryotes > Bacteria > Clostridia > Clostridium)
The steps and any description are KEGG's general ones. This genome's genes are matched to them by orthology.
Class: Cellular Processes > Cell motility

## Genes
CbC4_1128: flagellar hook-basal body complex protein (FliE) [K02408]
fliF (CbC4_1129): flagellar M-ring protein FliF [K02409]
fliG (CbC4_1130): flagellar motor switch protein FliG [K02410]
CbC4_1131: putative fliH protein [K02411]
CbC4_1132: flagellar protein export ATPase FliI [K02412; EC 7.4.2.8]
CbC4_1133: flagellar protein fliJ [K02413]
CbC4_1134: putative flagellar hook-length control protein [K02414]
CbC4_1141: flagellar protein FliL [K02415]
fliM (CbC4_1090): flagellar motor switch protein FliM [K02416]
CbC4_1091: flagellar motor switch protein FliN [K02417]
CbC4_1142: flagellar biosynthesis protein FliZ [K02418]
fliP (CbC4_1143): flagellar biosynthetic protein FliP [K02419]
CbC4_1144: flagellar biosynthesis protein FliQ [K02420]
flhA (CbC4_1146): flagellar biosynthesis protein FlhA [K02400]
CbC4_1145: flagellar biosynthetic protein FlhB [K13820]
CbC4_1126: flagellar basal-body rod protein FlgB [K02387]
flgC (CbC4_1127): flagellar basal-body rod protein FlgC [K02388]
flgD (CbC4_1135): flagellar hook assembly protein FlgD [K02389]
flgE (CbC4_1137): flagellar basal-body rod protein FlgG [K02390]
flgG (CbC4_1153): flagellar basal-body rod protein FlgG [K02391]
CbC4_1154: flagellar basal-body rod protein FlgG [K02392]
CbC4_1094: flagellar hook-associated protein 1 [K02396]
CbC4_1095: putative flagellar hook-associated protein 3 [K02397]
fliC (CbC4_1104): flagellin domain protein [K02406]
CbC4_1124: flagellin [K02406]
CbC4_1125: flagellin [K02406]
CbC4_1102: flagellar cap protein fliD [K02407]
fliS (CbC4_1100): flagellar protein FliS [K02422]
CbC4_1103: hypothetical protein [K02423]
motA (CbC4_1139): chemotaxis MotA protein [K02556]
CbC4_1140: chemotaxis motB protein [K02557]
CbC4_1092: regulator of flagellin synthesis, FLGM [K02398]
CbC4_1813: RNA polymerase, sigma 70 subunit, RpoD family [K03086]
rpoN (CbC4_0564): RNA polymerase sigma-54 factor [K03092]
CbC4_1150: RNA polymerase, sigma 28 subunit, FliA/WhiG [K02405]
